Cell wall biosynthesis in Escherichia coli KTE64
Subsystem of AGORA2 Escherichia coli KTE64, a genome-scale metabolic model of Escherichia coli KTE64, version 2.01. It holds 40 reactions and 40 genes.

reaction | equation | compartment | EC | gene rule | PMID
CDPEAS: R07384 | CMP + 2 H+ + Plasmenylethanolamine <-> 1-Alkenyl-2-acylglycerol + CDP-ethanolamine(1-) | cytosol | - | WP_000964131.1 or A1U1_RS01505 | -
ETHAAL: Ethanolamine ammonia-lyase | Ethanolamine -> Acetaldehyde + Ammonium | cytosol | 4.3.1.7 | (WP_000769961.1 or A1U1_RS12025) or (WP_000372374.1 or A1U1_RS12030) or (A1U1_RS19175 or WP_001549160.1) | -
ETHAP: Ethanolamine phosphorylase | Ethanolamine + phosphate -> (2-Aminoethyl)phosphonate + Hydrogen peroxide | cytosol | 4.99.1.- | A1U1_RS07240 | -
G1PACT: glucosamine-1-phosphate N-acetyltransferase | Acetyl-CoA + D-Glucosamine 1-phosphate -> N-Acetyl-D-glucosamine 1-phosphate + CoA + H+ | cytosol | 2.3.1.157 | 1182671.3.4062_5_4.peg | -
GLNSP1: glutamine synthetase (uaaAgld) | ATP + Ammonium + Undecaprenyl-diphospho-N-acetylmuramoyl-(N-acetylglucosamine)-L-alanyl-D-glutamyl-L-lysyl-D-alanyl-D-alanine -> ADP + H+ + phosphate + Undecaprenyl-diphospho-N-acetylmuramoyl-(N-acetylglucosamine)-L-alanyl-D-glutaminyl-L-lysyl-D-alanyl-D-alanine | cytosol | 6.3.1.2 | A1U1_RS04590 | -
HBCD: 3-hydroxybutyryl-CoA dehydrogenase | 3-hydroxyadipyl-CoA + NAD+ -> 2 H+ + NADH + 3-Oxoadipyl-CoA | cytosol | 1.1.1.157 | - | -
HDG3PACT: Hexadecanoyl(palmitoyl)-glycerol-3-phosphate O-acyltransferase | Glycerol 3-phosphate + fa6coa,Iso-C16:0 CoA Isohexadecanoyl-CoA <-> 1-hexadecanoyl-sn-glycerol 3-phosphate + CoA | cytosol | - | (WP_001272796.1 or A1U1_RS03575) or (A1U1_RS08710 and A1U1_RS19380) | -
PGAMT: phosphoglucosamine mutase | D-Glucosamine 1-phosphate <-> D-Glucosamine 6-phosphate | cytosol | 5.4.2.10 | 1182671.3.3448_3.peg | -
SGAT: Stearoyl-glycerol-3-phosphate O-acyltransferase | Glycerol 3-phosphate + Stearoyl-CoA (n-C18:0CoA) -> 1-octadecanoyl-sn-glycerol 3-phosphate + CoA | cytosol | - | (WP_001272796.1 or A1U1_RS03575) or (A1U1_RS08710 and A1U1_RS19380) | -
TDG3PACT: Tetradecanoyl-CoA(myristoyl)-glycerol-3-phosphate O-acyltransferase | Glycerol 3-phosphate + Tetradecanoyl-CoA (n-C14:0CoA) <-> 1-tetradecanoyl-sn-glycerol 3-phosphate + CoA | cytosol | - | (A1U1_RS03575 or WP_001272796.1) or (A1U1_RS08710 and A1U1_RS19380) | -
TDPAGTA: dTDP-4-amino-4,6-dideoxy-D-glucose transaminase | dTDP-4-dehydro-6-deoxy-alpha-D-glucose(2-) + L-glutamate -> 2-Oxoglutarate + dTDP-4-amino-4,6-dideoxy-D-galactose | cytosol | 2.6.1.59 | A1U1_RS04990 | -
TDPADGAT: dTDP-4-amino-4,6-dideoxy-D-glucose acetyltransferase | Acetyl-CoA + dTDP-4-amino-4,6-dideoxy-D-galactose -> CoA + dTDP-4-acetamido-4,6-dideoxy-D-galactose + H+ | cytosol | 2.3.1.210 | A1U1_RS04995 | -
TDPDRE: DTDP-4-Dehydrorhamnose 3, 5-Epimerase | dTDP-4-dehydro-6-deoxy-alpha-D-glucose(2-) -> dTDP-4-dehydro-6-deoxy-L-mannose(2-) | cytosol | 5.1.3.13 | WP_001100782.1 or A1U1_RS14225 | -
TECA5S140: myristoyl-lipoteichoic acid synthesis (n=24), linked, N-acetylglucosamine substituted | Myristoyllipoteichoic acid (n=24), linked, unsubstituted + 24 UDP-N-acetyl-alpha-D-glucosamine(2-) <-> 24 H+ + Myristoyllipoteichoic acid (n=24), linked, N-acetyl-D-glucosamine + 24 UDP | cytosol | 2.7.8.- | A1U1_RS05025 | -
TECA5S160: palmitoyl-lipoteichoic acid synthesis (n=24), linked, N-acetylglucosamine substituted | Palmitoyllipoteichoic acid (n=24), linked, unsubstituted + 24 UDP-N-acetyl-alpha-D-glucosamine(2-) <-> 24 H+ + Palmitoyllipoteichoic acid (n=24), linked, N-acetyl-D-glucosamine + 24 UDP | cytosol | 2.7.8.- | A1U1_RS05025 | -
TECA5S180: stearoyl-lipoteichoic acid synthesis (n=24), linked, N-acetylglucosamine substituted | Stearoyllipoteichoic acid (n=24), linked, unsubstituted + 24 UDP-N-acetyl-alpha-D-glucosamine(2-) <-> 24 H+ + Stearoyllipoteichoic acid (n=24), linked, N-acetyl-D-glucosamine + 24 UDP | cytosol | 2.7.8.- | A1U1_RS05025 | -
TECA5SAI15: anteisopentadecanoyl-lipoteichoic acid synthesis (n=24), linked, N-acetylglucosamine substituted | Anteisopentadecanoyllipoteichoic acid (n=24), linked, unsubstituted + 24 UDP-N-acetyl-alpha-D-glucosamine(2-) <-> Anteisopentadecanoyllipoteichoic acid (n=24), linked, N-acetyl-D-glucosamine + 24 H+ + 24 UDP | cytosol | 2.7.8.- | A1U1_RS05025 | -
TECA5SAI17: anteisoheptadecanoyl-lipoteichoic acid synthesis (n=24), linked, N-acetylglucosamine substituted | Anteisoheptadecanoyllipoteichoic acid (n=24), linked, unsubstituted + 24 UDP-N-acetyl-alpha-D-glucosamine(2-) <-> Anteisoheptadecanoyllipoteichoic acid (n=24), linked, N-acetyl-D-glucosamine + 24 H+ + 24 UDP | cytosol | 2.7.8.- | A1U1_RS05025 | -
TECA5SI14: isotetradecanoyl-lipoteichoic acid synthesis (n=24), linked, N-acetylglucosamine substituted | Isotetradecanoyllipoteichoic acid (n=24), linked, unsubstituted + 24 UDP-N-acetyl-alpha-D-glucosamine(2-) <-> 24 H+ + Isotetradecanoyllipoteichoic acid (n=24), linked, N-acetyl-D-glucosamine + 24 UDP | cytosol | 2.7.8.- | A1U1_RS05025 | -
TECA5SI15: isopentadecanoyl-lipoteichoic acid synthesis (n=24), linked, N-acetylglucosamine substituted | Isopentadecanoyllipoteichoic acid (n=24), linked, unsubstituted + 24 UDP-N-acetyl-alpha-D-glucosamine(2-) <-> 24 H+ + Isopentadecanoyllipoteichoic acid (n=24), linked, N-acetyl-D-glucosamine + 24 UDP | cytosol | 2.7.8.- | A1U1_RS05025 | -
TECA5SI16: isohexadecanoyl-lipoteichoic acid synthesis (n=24), linked, N-acetylglucosamine substituted | Isohexadecanoyllipoteichoic acid (n=24), linked, unsubstituted + 24 UDP-N-acetyl-alpha-D-glucosamine(2-) <-> 24 H+ + Isohexadecanoyllipoteichoic acid (n=24), linked, N-acetyl-D-glucosamine + 24 UDP | cytosol | 2.7.8.- | A1U1_RS05025 | -
TECA5SI17: isoheptadecanoyl-lipoteichoic acid synthesis (n=24), linked, N-acetylglucosamine substituted | Isoheptadecanoyllipoteichoic acid (n=24), linked, unsubstituted + 24 UDP-N-acetyl-alpha-D-glucosamine(2-) <-> 24 H+ + Isoheptadecanoyllipoteichoic acid (n=24), linked, N-acetyl-D-glucosamine + 24 UDP | cytosol | 2.7.8.- | A1U1_RS05025 | -
TEICH45: teichuronic acid n=45 unlinked GalNAc-GlcA repeated | 45 UDP-N-acetyl-D-galactosamine(2-) + 45 UDP-D-glucuronate <-> 45 H+ + teichuronic acid (GlcA + GalNac, 45 repeating unit) + 45 UDP + 45 UMP | cytosol | - | A1U1_RS14255 and unknown genes | -
UAPGR: UDP-N-acetylenolpyruvoylglucosamine reductase | H+ + NADPH + UDP-N-acetyl-3-O-(1-carboxyvinyl)-D-glucosamine -> NADP+ + UDP-N-acetylmuramate | cytosol | 1.1.1.158 | WP_001016666.1 or A1U1_RS03905 | -
UAMAS: UDP-N-acetylmuramoyl-L-alanine synthetase | L-alanine + ATP + UDP-N-acetylmuramate -> ADP + H+ + phosphate + UDP-N-acetylmuramoyl-L-alanine | cytosol | 6.3.2.8 | A1U1_RS01485 or (WP_000919231.1 or WP_000044839.1) | -
UAMAGS: UDP-N-acetylmuramoyl-L-alanyl-D-glutamate synthetase | ATP + D-Glutamate + UDP-N-acetylmuramoyl-L-alanine -> ADP + H+ + phosphate + UDP-N-acetylmuramoyl-L-alanyl-D-glutamate | cytosol | 6.3.2.9 | A1U1_RS01500 | -
AMAGLL: UDP-N-acetylmuramoyl-L-alanyl-D-glutamate:L-lysine ligase | ATP + L-lysine + UDP-N-acetylmuramoyl-L-alanyl-D-glutamate <-> ADP + H+ + phosphate + UDP-N-acetylmuramoyl-L-alanyl-alpha-D-glutamyl-L-lysine | cytosol | - | WP_000192748.1 or A1U1_RS09475 | -
UAAGDS: UDP-N-acetylmuramoyl-L-alanyl-D-glutamyl-meso-2,6-diaminopimelate synthetase | meso-2,6-Diaminoheptanedioate + ATP + UDP-N-acetylmuramoyl-L-alanyl-D-glutamate -> ADP + H+ + phosphate + UDP-N-acetylmuramoyl-L-alanyl-D-gamma-glutamyl-meso-2,6-diaminopimelate | cytosol | 6.3.2.13 | A1U1_RS01515 | -
UGMDDS: UDP-N-acetylmuramoyl-L-alanyl-D-glutamyl-meso-2,6-diaminopimeloyl-D-alanyl-D-alanine synthetase | D-Alanyl-D-alanine + ATP + UDP-N-acetylmuramoyl-L-alanyl-D-gamma-glutamyl-meso-2,6-diaminopimelate -> ADP + H+ + phosphate + UDP-N-acetylmuramoyl-L-alanyl-D-glutamyl-meso-2,6-diaminopimeloyl-D-alanyl-D-alanine | cytosol | 6.3.2.15 | - | -
PAPPT3: phospho-N-acetylmuramoyl-pentapeptide-transferase (meso-2,6-diaminopimelate) | Undecaprenyl phosphate + UDP-N-acetylmuramoyl-L-alanyl-D-glutamyl-meso-2,6-diaminopimeloyl-D-alanyl-D-alanine -> Undecaprenyl-diphospho-N-acetylmuramoyl-L-alanyl-D-glutamyl-meso-2,6-diaminopimeloyl-D-alanyl-D-alanine + UMP | cytosol | 2.7.8.13 | WP_000964131.1 or A1U1_RS01505 | -
UAGPT3: UDP-N-acetylglucosamine-N-acetylmuramyl-(pentapeptide)pyrophosphoryl-undecaprenol N-acetylglucosamine transferase | UDP-N-acetyl-alpha-D-glucosamine(2-) + Undecaprenyl-diphospho-N-acetylmuramoyl-L-alanyl-D-glutamyl-meso-2,6-diaminopimeloyl-D-alanyl-D-alanine -> H+ + Undecaprenyl-diphospho-N-acetylmuramoyl-(N-acetylglucosamine)-L-ala-D-glu-meso-2,6-diaminopimeloyl-D-ala-D-ala + UDP | cytosol | 2.4.1.227 | WP_000016560.1 or A1U1_RS01490 | -
GLNSP3: glutamine synthetase (uaagmda) | ATP + Ammonium + Undecaprenyl-diphospho-N-acetylmuramoyl-(N-acetylglucosamine)-L-ala-D-glu-meso-2,6-diaminopimeloyl-D-ala-D-ala -> ADP + H+ + phosphate + Undecaprenyl-diphospho-N-acetylmuramoyl-(N-acetylglucosamine)-L-alanyl-D-glutaminyl-meso-2,6-diaminopimeloyl-D-alanyl-D-alanine | cytosol | 6.3.1.2 | A1U1_RS04590 | -
PEPGLY: Peptidoglycan subunit synthesis | Peptidoglycan polymer (n-1 subunits) + H+ + Undecaprenyl-diphospho-N-acetylmuramoyl-(N-acetylglucosamine)-L-ala-D-glu-meso-2,6-diaminopimeloyl-D-ala-D-ala -> Peptidoglycan polymer (n subunits) + CO2 + Undecaprenyl diphosphate | cytosol | - | A1U1_RS07105 or A1U1_RS01205 | -
UDCPDP: undecaprenyl-diphosphatase | H2O + Undecaprenyl diphosphate -> H+ + phosphate + Undecaprenyl phosphate | cytosol | 3.6.1.27 | WP_001281927.1 or WP_001295291.1 or A1U1_RS08720 | -
ACGAMT: UDP-N-acetylglucosamine:undecaprenylphosphate N-acetylglucosamine -1-phosphate transferase | UDP-N-acetyl-alpha-D-glucosamine(2-) + Undecaprenyl phosphate -> UMP + Undecaprenyl diphospho N-acetyl-glucosamine | cytosol | 2.7.8.33 | A1U1_RS05025 | -
PAPPT2: phospho-N-acetylmuramoyl-pentapeptide-transferase (gamma-glutamate) | UDP-N-acetylmuramoyl-L-alanyl-gamma-D-glutamyl-L-lysyl-D-alanyl-D-alanine + Undecaprenyl phosphate -> Undecaprenyl-diphospho-N-acetylmuramoyl-L-alanyl-gamma-D-glutamyl-L-lysyl-D-alanyl-D-alanine + UMP | cytosol | 2.7.8.13 | A1U1_RS01505 or WP_000964131.1 | -
UAGPT2: UDP-N-acetylglucosamine-N-acetylmuramyl-(pentapeptide)pyrophosphoryl-undecaprenol N-acetylglucosamine transferase | Undecaprenyl-diphospho-N-acetylmuramoyl-L-alanyl-gamma-D-glutamyl-L-lysyl-D-alanyl-D-alanine + UDP-N-acetyl-alpha-D-glucosamine(2-) -> H+ + Undecaprenyl-diphospho-N-acetylmuramoyl-(N-acetylglucosamine)-L-alanyl-gamma-D-glutamyl-L-lysyl-D-alanyl-D-alanine + UDP | cytosol | 2.4.1.227 | WP_000016560.1 or A1U1_RS01490 | -
GLNSP2: glutamine synthetase (uaaGgla) | ATP + Ammonium + Undecaprenyl-diphospho-N-acetylmuramoyl-(N-acetylglucosamine)-L-alanyl-gamma-D-glutamyl-L-lysyl-D-alanyl-D-alanine -> ADP + H+ + phosphate + Undecaprenyl-diphospho-N-acetylmuramoyl-(N-acetylglucosamine)-L-alanyl-D-isoglutaminyl-L-lysyl-D-alanyl-D-alanine | cytosol | 6.3.1.2 | A1U1_RS04590 | -
UDCPDPS: Undecaprenyl diphosphate synthase | Farnesyl diphosphate + 8 Isopentenyl diphosphate -> 8 Diphosphate + Undecaprenyl diphosphate | cytosol | 2.5.1.31 | A1U1_RS01090 | -
URFGTT | 2-Octaprenyl-6-methoxy-1,4-benzoquinone + S-Adenosyl-L-methionine -> 2-Octaprenyl-3-methyl-6-methoxy-1,4-benzoquinone + S-Adenosyl-L-homocysteine + H+ | cytosol | 2.1.1.- | 1182671.3.4158_13.peg | -